One subsystem of filtered-Reactions.tbl (DriesClose/Validation-PaRMMoSaHN), a genome-scale metabolic model of an organism or community that the file does not name: 12 reactions and 6 genes.

reaction | equation | compartment | EC | gene rule | PMID
Acetyl-CoA carbon-dioxide ligase | Acetyl-CoA + carboxybiotin → Malonyl-CoA + BIOT | cytosol | 2.1.3.15 | MAHDIM_04645 and MAHDIM_04650 | -
Malonyl-CoA:[acyl-carrier-protein] S-malonyltransferase | Malonyl-CoA + ACP → CoA + Malonyl-acyl-carrierprotein- | cytosol | 2.3.1.39 | MAHDIM_04390 or MAHDIM_04615 | -
Octanoyl-[acyl-carrier protein]:malonyl-[acyl-carrier-protein] C-acyltransferase (decarboxylating) | H+ + Octanoyl-ACP + Malonyl-acyl-carrierprotein- → CO2 + 3-oxodecanoyl-acp + ACP | cytosol | 2.3.1.180 | MAHDIM_04390 or MAHDIM_04605 or MAHDIM_04625 | -
acetyl-CoA:[acyl-carrier-protein] S-acetyltransferase | Acetyl-CoA + ACP ⇌ CoA + Acetyl-ACP | cytosol | 2.3.1.180 | MAHDIM_04390 or MAHDIM_04605 | -
Acyl-[acyl-carrier-protein]:malonyl-[acyl-carrier-protein] C-acyltransferase (decarboxylating) | H+ + Malonyl-acyl-carrierprotein- + Acetyl-ACP → CO2 + Acetoacetyl-ACP + ACP | cytosol | 2.3.1.180 | MAHDIM_04390 or MAHDIM_04605 or MAHDIM_04625 | -
Tetradecanoyl-[acyl-carrier protein]:malonyl-[acyl-carrier-protein] C-acyltransferase (decarboxylating) | H+ + Myristoyl-ACP + Malonyl-acyl-carrierprotein- → CO2 + 3-oxohexadecanoyl-acp + ACP | cytosol | 2.3.1.180 | MAHDIM_04390 or MAHDIM_04605 or MAHDIM_04625 | -
dodecanoyl-[acyl-carrier-protein]:malonyl-[acyl-carrier-protein] C-acyltransferase (decarboxylating) | H+ + Dodecanoyl-ACP + Malonyl-acyl-carrierprotein- → CO2 + 3-oxotetradecanoyl-acp + ACP | cytosol | 2.3.1.180 | MAHDIM_04390 or MAHDIM_04605 or MAHDIM_04625 | -
butyryl-[acyl-carrier protein]:malonyl-[acyl-carrier-protein] C-acyltransferase (decarboxylating) | H+ + Butyryl-ACP + Malonyl-acyl-carrierprotein- → CO2 + 3-Oxohexanoyl-[acp] + ACP | cytosol | 2.3.1.180 | MAHDIM_04390 or MAHDIM_04605 or MAHDIM_04625 | -
Decanoyl-[acyl-carrier protein]:malonyl-[acyl-carrier-protein] C-acyltransferase (decarboxylating) | H+ + Decanoyl-ACP + Malonyl-acyl-carrierprotein- → CO2 + 3-oxododecanoyl-acp + ACP | cytosol | 2.3.1.180 | MAHDIM_04390 or MAHDIM_04605 or MAHDIM_04625 | -
hexanoyl-[acyl-carrier protein]:malonyl-[acyl-carrier-protein] C-acyltransferase (decarboxylating) | H+ + Hexanoyl-ACP + Malonyl-acyl-carrierprotein- → CO2 + 3-oxooctanoyl-acp + ACP | cytosol | 2.3.1.180 | MAHDIM_04390 or MAHDIM_04605 or MAHDIM_04625 | -
beta-ketoacyl-ACP synthase (2) | H+ + Acetyl-CoA + Malonyl-acyl-carrierprotein- → CO2 + CoA + Acetoacetyl-ACP | cytosol | 2.3.1.180 | MAHDIM_04605 | -
Acetyl-CoA:carbon-dioxide ligase (ADP-forming) | Acetyl-CoA + Carboxybiotin-carboxyl-carrier protein → Malonyl-CoA + Holo-[carboxylase] | cytosol | 2.1.3.15 | MAHDIM_04645 and MAHDIM_04650 | -

Genes: MAHDIM_04645, MAHDIM_04650, MAHDIM_04390, MAHDIM_04605, MAHDIM_04625, MAHDIM_04615

Subsystem: fatty acid biosynthesis initiation I